Propanoate metabolism in Shigella flexneri 6603 63
Subsystem of AGORA2 Shigella flexneri 6603 63, a genome-scale metabolic model of Shigella flexneri 6603 63, version 2.01. It holds 6 reactions and 10 genes.

- Acetoacetate + ATP + CoA => Acetoacetyl-CoA + AMP + Diphosphate in the cytosol. Acetoacetyl Coenzyme A:Acetate Coa-Transferase (EC 6.2.1.16), encoded by unknown gene and BD04_RS08865.
- (Z)-but-2-ene-1,2,3-tricarboxylate + H2O <=> (2S,3R)-3-hydroxybutane-1,2,3-tricarboxylate in the cytosol. 2-Methylisocitrate Dehydratase (EC 4.2.1.99), encoded by BD04_RS07765.
- Succinyl-CoA <=> (R)-methylmalonyl-CoA(5-) in the cytosol. Methylmalonyl-CoA mutase (EC 5.4.99.2), encoded by BD04_RS16810.
- 2-Oxobutanoate + CoA => Formate + Propanoyl-CoA in the cytosol. 2-Oxobutanoate formate lyase (EC 2.3.1.54), encoded by (BD04_RS19620 or BD04_RS04670 or BD04_RS05580 or BD04_RS17980) or BD04_RS17980.
- phosphate + Propanoyl-CoA => CoA + Propanoyl phosphate in the cytosol. Phosphate acetyltransferase (EC 2.3.1.8), encoded by BD04_RS13825.
- ADP + Propanoyl phosphate <=> ATP + Propionate in the cytosol. Propionate kinase (EC 2.7.2.1), encoded by (BD04_RS13820 or BD04_RS17985) or BD04_RS17985.

Genes: BD04_RS08865, BD04_RS07765, BD04_RS16810, BD04_RS19620, BD04_RS04670, BD04_RS05580, BD04_RS17980, BD04_RS13820, BD04_RS17985, BD04_RS13825